Drug metabolism in Homo sapiens (part 3 of 3)
Subsystem of Th1_Cell_SpecificModel (HelikarLab/COMO), a genome-scale metabolic model of Homo sapiens. It holds 265 reactions and 8 genes.

174. exit of des-isopropyl-dihydro-fluvastatin-tetranor-glucuronide into hepatic vein for excretion in urine
   des-isopropyl-dihydro-fluvastatin-tetranor-glucuronide [cytoplasm] <=> des-isopropyl-dihydro-fluvastatin-tetranor-glucuronide [extracellular]
   Note: Minor amounts of the conjugates of 5- ; 6-hydroxy-fluvastatin as well as the 4,5pentanoic acid derivative, the threo-isomer ; the trans-lactone of fluvastatin were detected in plasma.

175. FVSTETitr
   des-isopropyl-dihydro-fluvastatin-tetranor [cytoplasm] <=> des-isopropyl-dihydro-fluvastatin-tetranor [endoplasmic_reticulum]

176. glucuronidation of des-isopropyl-dihydro-fluvastatin-tetranor
   des-isopropyl-dihydro-fluvastatin-tetranor + Uridine-5'-Diphosphate-Glucuronate => des-isopropyl-dihydro-fluvastatin-tetranor-glucuronide + H+ + Uridine Diphosphate  (endoplasmic_reticulum)
   Note: glucuronidated derivatives of 5-OH-fluvastatin, 6-OH-fluvastatin, & des-isopropyl-dihydro-fluvastatin-tetranor detected in plasma. One proton added to the product side for element & charge balancing.

177. exit of des-isopropyl-dihydro-fluvastatin-tetranor into hepatic vein for excretion in urine
   des-isopropyl-dihydro-fluvastatin-tetranor [cytoplasm] <=> des-isopropyl-dihydro-fluvastatin-tetranor [extracellular]
   Note: Minor amounts of the conjugates of 5- ; 6-hydroxy-fluvastatin as well as the 4,5pentanoic acid derivative, the threo-isomer ; the trans-lactone of fluvastatin were detected in plasma.

178. efflux of glucuronide-thiomethyl-acetaminophen conjugate into hepatic vein
   ATP [cytoplasm] + glucuronide-thiomethyl-acetaminophen conjugate [cytoplasm] + H2O [cytoplasm] => ADP [cytoplasm] + glucuronide-thiomethyl-acetaminophen conjugate [extracellular] + H+ [cytoplasm] + Orthophosphate [cytoplasm]
   Note: The urinary metabolites after a therapeutic dose of paracetamol were identified as free paracetamol, paracetamol sulphate, 3-hydroxy-paracetamol-3-sulphate, 3-methoxy-paracetamol sulphate, paracetamol glucuronide, 3-methoxy-paracetamol glucuronide, paracetamol 3-cysteine conjugate ; paracetamol 3-mercapturate.

179. H2O2itr
   Hydrogen Peroxide [endoplasmic_reticulum] <=> Hydrogen Peroxide [cytoplasm]

180. uptake of ibuprofen-R into hepatocytes
   ibuprofen-R [extracellular] + Urate [cytoplasm] <=> ibuprofen-R [cytoplasm] + Urate [extracellular]
   Evidence: PMID 18309312, 10462545, 12883891
   Note: precise transporter has not been identified for heptic uptake. In rats sodium independant uptake is seen. In humans OATP1B1 ; OATP1B3 do not mediate ibuprofen uptake, however, these NSAIDs may influence allosterically the uptake of antibiotics ; statins. OAT1 transporter mediates ibuprofen uptake at the basolateral surface in renal epithelial cells (PMID: 18309312), dectected weakly in liver as well (PMID: 10462545). OAT1 transporter is an antiporter mediating uptake of organic anion (drugs) ; efflux of dicarboxylate ion (uric acid) (PMID: 12883891).

181. passive diffusion of ibuprofen_R
   ibuprofen-R [extracellular] <=> ibuprofen-R [cytoplasm]
   Evidence: PMID 20726987, 10688277
   Note: diffusion of R-ibuprofen into the enterocytes. In rat jejunum, SLC16A1 & hPEPT1 transporters (PMID: 20726987). P-glycoprotein is an ATP dependant efflux pump for various drugs, expressed in small intestine & liver, but mostly in cancer cells ; not in normal cells (PMID: 10688277). P-glycoprotein, usually hinders effective absoprtion of drugs.

182. uptake of ibuprofen-S into hepatocytes
   ibuprofen-S [extracellular] + Urate [cytoplasm] <=> ibuprofen-S [cytoplasm] + Urate [extracellular]
   Evidence: PMID 18309312, 10462545, 12883891
   Note: precise transporter has not been identified for heptic uptake. In rats sodium independant uptake is seen. In humans OATP1B1 ; OATP1B3 do not mediate ibuprofen uptake, however, these NSAIDs may influence allosterically the uptake of antibiotics ; statins. OAT1 transporter mediates ibuprofen uptake at the basolateral surface in renal epithelial cells (PMID: 18309312), dectected weakly in liver as well (PMID: 10462545). OAT1 transporter is an antiporter mediating uptake of organic anion (drugs) ; efflux of dicarboxylate ion (uric acid) (PMID: 12883891).

183. biliary excretion of ibuprofen from hepatocytes
   ATP [cytoplasm] + H2O [cytoplasm] + ibuprofen-S [cytoplasm] => ADP [cytoplasm] + H+ [cytoplasm] + ibuprofen-S [extracellular] + Orthophosphate [cytoplasm]
   Evidence: PMID 20032540, 2300543
   Note: Biliary excretion is a major mode of elimination of ibuprofen ; its metabolites in rats (Dietzel et al., 1990) but excretion by this route in humans is much more limited, ; less than 1 per cent of a dose of ibuprofen is excreted in bile in humans (Schneider et al., 1990). Therefore, this neither represents a major route of excretion of ibuprofen nor, if inhibited, is it likely to contribute to the toxicity of ibuprofen. Usually, ABC associated transporters function at the canalicular surface of hepatocytes. MRP4 has been found to be inhibited by ibuprofen (PMID: 20032540). Upon infusion of bil

184. passive diffusion of ibuprofen_S
   ibuprofen-S [extracellular] <=> ibuprofen-S [cytoplasm]
   Evidence: PMID 20726987
   Note: diffusion of R-ibuprofen into the enterocytes. In rat jejunum, SLC16A1 & hPEPT1 transporters (PMID: 20726987).

185. LST4EXPitr
   Losartan-E3174/ losartan-M6 [endoplasmic_reticulum] <=> Losartan-E3174/ losartan-M6 [cytoplasm]

186. uptake of Losartan-E3174 into hepatocytes via diffusion
   Losartan-E3174/ losartan-M6 [extracellular] <=> Losartan-E3174/ losartan-M6 [cytoplasm]
   Note: diffusion reaction assumed due to lack of specific transport protein

187. uptake of Losartan-E3174 into hepatocytes
   Chloride [cytoplasm] + Losartan-E3174/ losartan-M6 [extracellular] <=> Chloride [extracellular] + Losartan-E3174/ losartan-M6 [cytoplasm]
   Note: Losartan, an antagonist of the angiotensin II receptor (AT1-RA), ; its metabolite (EXP-3174) cis inhibited urate uptake ; the IC50 of losartan tended to be the same as that of probenecid consistent with the uricosuric property of losartan. URAT1 (GeneID:116085) is expresed in the renal cells ; losartan ; its active metabolite losartan-1374 was found to be its substrate, mediating antiport with organic anions (preferable chloride, can be substituted with bromide ; iodide).

188. uptake of Losartan-N2-glucuronide / Losartan-M7 into hepatocytes
   Chloride [cytoplasm] + Losartan-N2-glucuronide / Losartan-M7 [extracellular] <=> Chloride [extracellular] + Losartan-N2-glucuronide / Losartan-M7 [cytoplasm]
   Note: Losartan, an antagonist of the angiotensin II receptor (AT1-RA), ; its metabolite (EXP-3174) cis inhibited urate uptake ; the IC50 of losartan tended to be the same as that of probenecid consistent with the uricosuric property of losartan. URAT1 (GeneID:116085) is expresed in the renal cells ; losartan ; its active metabolite losartan-1374 was found to be its substrate, mediating antiport with organic anions (preferable chloride, can be substituted with bromide ; iodide).

189. uptake of losartan via antiport into enterocytes
   Chloride [cytoplasm] + Losartan [extracellular] <=> Chloride [extracellular] + Losartan [cytoplasm]
   Note: Losartan, an antagonist of the angiotensin II receptor (AT1-RA), ; its metabolite (EXP-3174) cis inhibited urate uptake ; the IC50 of losartan tended to be the same as that of probenecid consistent with the uricosuric property of losartan. URAT1 (GeneID:116085) is expresed in the renal cells ; losartan ; its active metabolite losartan-1374 was found to be its substrate, mediating antiport with organic anions (preferable chloride, can be substituted with bromide ; iodide).

190. efflux of Torasemide-M3 into hepatic vein
   Chloride [extracellular] + Torasemide-M3 [cytoplasm] <=> Chloride [cytoplasm] + Torasemide-M3 [extracellular]
   Note: In healthy volunteers ; patients with normal renal function, approximately 20% of a dose of torasemide is eliminated unchanged in the urine. The high renal clearance of torasemide indicates that the major part of torasemide is secreted by the proximal tubular anion carrier system. Hence, organic anion antiport mechanism has been assumed for hepatocytes. OAT4 located in the kidney, exchanges organic anions (efflux) for chloride (uptake). In another study, authors found that large variation in the renal clearance of torsemide, which was partially explained by genetic variation in the luminally e

191. efflux of Torasemide into hepatic vein
   Chloride [extracellular] + Torasemide [cytoplasm] <=> Chloride [cytoplasm] + Torasemide [extracellular]
   Note: In healthy volunteers ; patients with normal renal function, approximately 20% of a dose of torasemide is eliminated unchanged in the urine. The high renal clearance of torasemide indicates that the major part of torasemide is secreted by the proximal tubular anion carrier system. Hence, organic anion antiport mechanism has been assumed for hepatocytes. OAT4 located in the kidney, exchanges organic anions (efflux) for chloride (uptake). In another study, authors found that large variation in the renal clearance of torsemide, which was partially explained by genetic variation in the luminally e

192. uptake of torasemide into enterocytes via antiport
   Bicarbonate [cytoplasm] + Torasemide [extracellular] <=> Bicarbonate [extracellular] + Torasemide [cytoplasm]
   Note: antiport transport for uptake of torasemide has been assumed, since, OATP1B1 mediates hepatic uptake of torasemide in an antipor manner, in exchange of bicarbonate.

193. TMDitr
   Torasemide [cytoplasm] <=> Torasemide [endoplasmic_reticulum]

194. hydroxylation of torasemide to torasemide-M3 in hepatocytes
   H+ + NADPH + Oxygen + Torasemide => H2O + NADP+ + Torasemide-M3  (endoplasmic_reticulum)
   Note: We demonstrate that CYP2C9 is solely responsible for torsemide tolyl methyihydroxylation in human liver microsomes. Torasemide undergoes extensive hepatic metabolism. Hydroxylation of the methyl group of the phenyl ring results in metabolite M1 which is further metabolised by oxidation to the carboxylic acid, metabolite M5. Renal excretion is the primary elimination pathway for the metabolite. In individuals with normal renal function, approximately 10% of the dose is excreted as M1 ; about 44% as M5, respectively. A parallel pathway to the formation of M1 is hydroxylation of the phenyl ring, 

195. TMDM3itr
   Torasemide-M3 [cytoplasm] <=> Torasemide-M3 [endoplasmic_reticulum]

196. uptake of torasemide into enterocytes via diffusion
   Torasemide [extracellular] <=> Torasemide [cytoplasm]
   Note: No specific intestinal transporter for Torasemide has been identified.

197. uptake of losartan via diffusion into enterocytes
   Losartan [extracellular] <=> Losartan [cytoplasm]
   Note: diffusion reaction has been assumed since no conclusive evidence of a specific transport protein exists. Pgp has been shown to act as an efflux transporter in CaCo2 cells for losartan alone but not for its active metabolite losartan-1374. No PEPT1-specific uptake of valsartan ; losartan was found in HeLa cells.

198. uptake of Losartan-N2-glucuronide / Losartan-M7 into hepatocytes via diffusion
   Losartan-N2-glucuronide / Losartan-M7 [extracellular] <=> Losartan-N2-glucuronide / Losartan-M7 [cytoplasm]
   Note: diffusion reaction assumed due to lack of specific transport protein

199. glucuronidation of losartan-M6 to losartan-M4 in hepatocytes
   Losartan-E3174/ losartan-M6 + Uridine-5'-Diphosphate-Glucuronate => Losartan-M4 (glucuronide derivative) + Uridine Diphosphate  (endoplasmic_reticulum)
   Note: Stearns et al compared the metabolism of losartan across different species. Human liver microsomes yieled 6 metabolites (i.e., M1, M2, M4, M5, M6, & M7). the amount of M7 was the highest. Alternatively, Alonen et al identified one more gluduronidated derivative, i.e., losartan-N1-glucuronide. Main glucuronidating enzymes detected in liver: UGT1A1, 1A3, 1A4, 1A7, 1A8, 1A9, 1A10, 2B7, & 2B17 (for N2-glucuronides).

200. LSTNM4itr
   Losartan-M4 (glucuronide derivative) [cytoplasm] <=> Losartan-M4 (glucuronide derivative) [endoplasmic_reticulum]

201. efflux of Losartan-M4 (glucuronide derivative) into hepatic vein
   Losartan-M4 (glucuronide derivative) [cytoplasm] <=> Losartan-M4 (glucuronide derivative) [extracellular]
   Note: Other metabolites were detected in human liver microsomes, so possibly excretion pattern follows EXP-3174 (assumed).

202. uptake of midazolam by enterocytes
   Midazolam [extracellular] <=> Midazolam [cytoplasm]
   Note: In rat study, in order to see the correlation between lipophilicity ; absorption across the mucosa, substrates were found to be accumulated in the tissues, particularly midazolam ; dextromethorphan which were the most lipophilic ; were found to be 3 to 4 fold higher than the other compounds.

203. MDZitr
   Midazolam [cytoplasm] <=> Midazolam [endoplasmic_reticulum]

204. MDZGLChr
   Midazolam + Uridine-5'-Diphosphate-Glucuronate => Midazolam-glucuronide + Uridine Diphosphate  (endoplasmic_reticulum)

205. MDZGLCitr
   Midazolam-glucuronide [endoplasmic_reticulum] <=> Midazolam-glucuronide [cytoplasm]

206. efflux of midazolam-glucuronide into hepatic vein
   Midazolam-glucuronide [cytoplasm] <=> Midazolam-glucuronide [extracellular]
   Note: No transport protein has been identified. Diffusion reaction added based on physiologic evidence.

207. MHGLZitr
   Methyl-hydroxy-gliclazide [endoplasmic_reticulum] <=> Methyl-hydroxy-gliclazide [cytoplasm]

208. excretion of Methyl-hydroxy-gliclazide into bile
   ATP [cytoplasm] + H2O [cytoplasm] + Methyl-hydroxy-gliclazide [cytoplasm] => ADP [cytoplasm] + H+ [cytoplasm] + Methyl-hydroxy-gliclazide [extracellular] + Orthophosphate [cytoplasm]
   Note: Gliclazide is extensively metabolized by the liver; its metabolites are excreted in both urine (60-70%) ; feces (10-20%). Gliclazide undergoes extensive hepatic metabolic biotransformation to give seven inactive metabolites. These metabolites are excreted in urine ; feces.

209. excretion of Methyl-hydroxy-gliclazide into hepatic vein
   Methyl-hydroxy-gliclazide [cytoplasm] <=> Methyl-hydroxy-gliclazide [extracellular]
   Note: Major metabolites identified in urine for gliclazide: methyl-OH-gliclazide, ; carboxy-gliclazide (30%), 6-beta-OH gliclazide (11%), 7-alpha, ; beta-OH-gliclazide represents 1% ; 3% respectively, 6-alpha-OH-gliclazide & 4-beta-OH-gliclazide accounted to 2%, dehydro-gliclazide was a minor metabolite.

210. lactonization of hydroxy metabolite of nifedipine in hepatocytes
   H+ + hydroxy metabolite of nifedipine <=> H2O + lactone form of nifedipine  (cytoplasm)
   Note: The most important site of oxidative drug metabolism of nifedipine is the hepatic cytochrome P-450 system, the activity of which can be altered by various factors. In vitro expriments suggested, CYP3A4 ; CYP3A5 both contribute to nifedipine biotransformation in human liver microsomes, with CYP3A5 being metabolically less active than CYP3A4 in general. Direct evidence of extensive trans-hepatic extraction of nifedipine in man has confirmed that the liver is the principal site of first pass metabolism.

211. exit of lactone form of nifedipine into portal vein
   lactone form of nifedipine [cytoplasm] <=> lactone form of nifedipine [extracellular]
   Note: no transporter has been identified

212. exit of hydroxy metabolite of nifedipine into portal vein
   hydroxy metabolite of nifedipine [cytoplasm] <=> hydroxy metabolite of nifedipine [extracellular]
   Note: no transporter has been identified

213. uptake of nifedipine into enterocytes
   Nifedipine [extracellular] <=> Nifedipine [cytoplasm]
   Note: Exact transport protein is not known, hence, difussion is assumed.

214. oxidation of nifepine to nitropyridine metabolite in hepatocytes
   NADP+ + Nifedipine => H+ + NADPH + Nitropyridine metabolite of nifedipine  (cytoplasm)
   Note: The most important site of oxidative drug metabolism of nifedipine is the hepatic cytochrome P-450 system, the activity of which can be altered by various factors. In vitro expriments suggested, CYP3A4 ; CYP3A5 both contribute to nifedipine biotransformation in human liver microsomes, with CYP3A5 being metabolically less active than CYP3A4 in general. Direct evidence of extensive trans-hepatic extraction of nifedipine in man has confirmed that the liver is the principal site of first pass metabolism.

215. NFDNPYitr
   Nitropyridine metabolite of nifedipine [cytoplasm] <=> Nitropyridine metabolite of nifedipine [endoplasmic_reticulum]

216. exit of nitropyridine metabolite of nifedipine into portal vein
   Nitropyridine metabolite of nifedipine [cytoplasm] <=> Nitropyridine metabolite of nifedipine [extracellular]
   Note: no transporter has been identified

217. release of oxypurinol into portal blood
   H+ [cytoplasm] + oxypurinol [cytoplasm] <=> H+ [extracellular] + oxypurinol [extracellular]
   Note: release into the portal blood, same as allopurinol

218. PAPSitr
   3'-Phosphoadenylyl Sulfate [endoplasmic_reticulum] <=> 3'-Phosphoadenylyl Sulfate [cytoplasm]

219. RSVitr
   rosuvastatin [cytoplasm] <=> rosuvastatin [endoplasmic_reticulum]

220. glucuronidation of rosuvastatin in hepatocytes
   rosuvastatin + 2 Uridine-5'-Diphosphate-Glucuronate => rosuvastatin-glucuronide + 2 Uridine Diphosphate  (endoplasmic_reticulum)
   Note: Metabolites of rosuvastatin were, however, present in the circulation in this trial, ; 2 metabolites of rosuvastatin were identified in excreta: rosuvastatin-5S-lactone ; N-desmethyl rosuvastatin. The pharmacokinetic variables of rosuvastatin-5S-lactonean inactive metabolite of rosuvastatinhave been assessed in previous trials of rosuvastatin. Glucuronidation is an important intermediate step in formation of lactone forms of the statins.

221. beta-glucuronidase of rosuvastatin-glucuronide in hepatocytes
   2 H2O + rosuvastatin-glucuronide => 2 D-Glucuronate + 2 H+ + rosuvastatin  (endoplasmic_reticulum)
   Note: Metabolites of rosuvastatin were, however, present in the circulation in this trial, ; 2 metabolites of rosuvastatin were identified in excreta: rosuvastatin-5S-lactone ; N-desmethyl rosuvastatin. The pharmacokinetic variables of rosuvastatin-5S-lactonean inactive metabolite of rosuvastatinhave been assessed in previous trials of rosuvastatin. Glucuronidation is an important intermediate step in formation of lactone forms of the statins. 2 protons added to product side for element & charge balance.

222. exit of rosuvastatin into hepatic vein
   rosuvastatin [cytoplasm] <=> rosuvastatin [extracellular]
   Note: after oral administration, 90% recovered in feces unchanged ; 10% in urine. Elimination of rosuvastatin appears to be primarily via the liver; nonrenal, assumed hepatic clearance represents >70% of total plasma clearance. Nonetheless, the HPLC metabolite profiles in excreta in this trial indicated that most of the rosuvastatin dose was excreted unchanged, suggesting that metabolism is a minor route of clearance. This agrees with the results of in vitro studies indicating that rosuvastatin is not metabolized by human hepatic microsomes ; is only slowly metabolized by human hepatocytes.

223. efflux of simvastatin dihydroxy acid form into hepatic vein
   simvastatin dihydroxy acid form [cytoplasm] <=> simvastatin dihydroxy acid form [extracellular]
   Note: dogs are most comparable to humans for xenobiotic metabolism. In dogs, 7% of simvastatin ; 20% of simvastatin acid reached systemic circulation unchanged.

224. conversion of open acid form to lactone form of simvastatin
   ATP + simvastatin dihydroxy acid form => AMP + Diphosphate + simvastatin lactone form  (cytoplasm)
   Note: The glucuronidation pathway has been confirmed in human hepatocytes for hydroxy acid forms of simvastatin, atorvastatin & cerivastatin.

225. uptake of simvastatin by enterocytes
   simvastatin lactone form [extracellular] <=> simvastatin lactone form [cytoplasm]
   Note: all statins currently in market are well absorbed from the intestine. Simvastatin ; lovastatin are lipophylic, cross cell membrane by passive diffusion.

226. uptake of tacrolimus by enterocytes
   Tacrolimus [extracellular] <=> Tacrolimus [cytoplasm]
   Note: Tacrolimus is a drug with high permeability to the intestinal membrane ; the low oral dose, its absorption is considered to complete quickly in the upper intestine after oral administration. The authors have shown that tacrolimus is an intrinsically high-permeability drug, but shows significant site dependence in intestinal permeability. The permeability was found to be highest at jejunum followed by ileum ; colon.

227. TACRitr
   Tacrolimus [cytoplasm] <=> Tacrolimus [endoplasmic_reticulum]

228. threo isomer formation of fluvastatin
   fluvastatin => threo-isomer of fluvastain  (cytoplasm)
   Note: enzyme not known. Detected in plasma, in very minor proportions, at later time periods.

229. exit of threo-isomer of fluvastain into hepatic vein for excretion in urine
   threo-isomer of fluvastain [cytoplasm] <=> threo-isomer of fluvastain [extracellular]
   Note: Minor amounts of the conjugates of 5- ; 6-hydroxy-fluvastatin as well as the 4,5pentanoic acid derivative, the threo-isomer ; the trans-lactone of fluvastatin were detected in plasma.

230. efflux of thiomethyl-sulphoxide-acetaminophen-glucuronide into hepatic vein
   ATP [cytoplasm] + H2O [cytoplasm] + thiomethyl-sulphoxide-acetaminophen-glucuronide [cytoplasm] => ADP [cytoplasm] + H+ [cytoplasm] + Orthophosphate [cytoplasm] + thiomethyl-sulphoxide-acetaminophen-glucuronide [extracellular]
   Note: The urinary metabolites after a therapeutic dose of paracetamol were identified as free paracetamol, paracetamol sulphate, 3-hydroxy-paracetamol-3-sulphate, 3-methoxy-paracetamol sulphate, paracetamol glucuronide, 3-methoxy-paracetamol glucuronide, paracetamol 3-cysteine conjugate ; paracetamol 3-mercapturate.

231. UDPRIBc
   H2O + NAD+ + Uridine-5'-Diphosphate-Glucuronate => CO2 + NADH + udp-ribose  (cytoplasm)

232. conjugation of oxypurinol to oxypurinol-1-riboside
   oxypurinol + udp-ribose => H+ + oxypurinol-1-riboside + Uridine Diphosphate  (cytoplasm)
   Note: conjugation with ribose, via participation of udp-ribose, occurs non-enzymatically. One proton added to product side for element & charge balance.

233. release of oxypurinol-1-riboside into hepatic vein
   oxypurinol-1-riboside [cytoplasm] <=> oxypurinol-1-riboside [extracellular]
   Note: no gene identified for this transport. However, the ribosides of allopurinol ; oxypurinol, are excreted in urine ;, like oxypurinol, they should accumulate in patients with renal failure. There are, however, no data on the CLR values of the ribosides.

234. conjugation of oxypurinol to oxypurinol-7-riboside
   oxypurinol + udp-ribose => H+ + oxypurinol-7-riboside + Uridine Diphosphate  (cytoplasm)
   Note: conjugation with ribose, via participation of udp-ribose, occurs non-enzymatically. One proton added to product side for element & charge balance.

235. release of oxypurinol-7-riboside into hepatic vein
   oxypurinol-7-riboside [cytoplasm] <=> oxypurinol-7-riboside [extracellular]
   Note: no gene identified for this transport. However, the ribosides of allopurinol ; oxypurinol, are excreted in urine ;, like oxypurinol, they should accumulate in patients with renal failure. There are, however, no data on the CLR values of the ribosides.

236. isomerization of pravastatin to 3-alpha-iso-pravastatin in hepatocytes
   pravastatin => 3-alpha-iso-pravastatin  (cytoplasm)
   Note: 70% of the radioactivity in pooled human urine samples was attributed to the parent drug (Singhvi et al., 1990). 3alpha-Iso-pravastatin ; 6-epi-pravastatin had the highest concentrations of all metabolites in urine (Everett et al., 1991). Non-CYP-dependent pathways for formation of the major pravastatin metabolite 3alpha-iso-pravastatin have been described.

237. 3-alpha-iso-pravastatin exit into portal blood
   3-alpha-iso-pravastatin [cytoplasm] <=> 3-alpha-iso-pravastatin [extracellular]
   Note: transporter not identified, based on physiological evidence

238. excretion of 4-beta-OH-gliclazide into bile
   4-beta-OH-gliclazide [cytoplasm] + ATP [cytoplasm] + H2O [cytoplasm] => 4-beta-OH-gliclazide [extracellular] + ADP [cytoplasm] + H+ [cytoplasm] + Orthophosphate [cytoplasm]
   Note: Gliclazide is extensively metabolized by the liver; its metabolites are excreted in both urine (60-70%) ; feces (10-20%). Gliclazide undergoes extensive hepatic metabolic biotransformation to give seven inactive metabolites. These metabolites are excreted in urine ; feces.

239. excretion of 4-beta-OH-gliclazide into hepatic vein
   4-beta-OH-gliclazide [cytoplasm] <=> 4-beta-OH-gliclazide [extracellular]
   Note: Major metabolites identified in urine for gliclazide: methyl-OH-gliclazide, ; carboxy-gliclazide (30%), 6-beta-OH gliclazide (11%), 7-alpha, ; beta-OH-gliclazide represents 1% ; 3% respectively, 6-alpha-OH-gliclazide & 4-beta-OH-gliclazide accounted to 2%, dehydro-gliclazide was a minor metabolite.

240. oxidation of gliclazide to 4-beta-OH-gliclazide in hepatocytes
   Gliclazide + H+ + NADPH + Oxygen => 4-beta-OH-gliclazide + H2O + NADP+  (endoplasmic_reticulum)
   Note: Gliclazide is extensively metabolized in the liver (Davis et al., 2000) to at least eight identified metabolites (Oida et al., 1985; Campbell et al., 1991; Taylor et al., 1996). Tolylmethyl hydroxylation (to form methyl-hydroxy-gliclazide) followed by oxidation to the corresponding carboxylic acid (to form carboxygliclazide) is the major metabolic pathway of gliclazide. Gliclazide is extensively metabolised to at least 8 identified metabolites by three major metabolic routes: (a) oxidation of the tolyl group to carboxylic acid; (b) hydroxylation of the azabicyclo-octyl moiety; ; (c) glucuronid

241. 4BHGLZitr
   4-beta-OH-gliclazide [endoplasmic_reticulum] <=> 4-beta-OH-gliclazide [cytoplasm]

242. excretion of 6-alpha-OH-gliclazide into bile
   6-alpha-OH-gliclazide [cytoplasm] + ATP [cytoplasm] + H2O [cytoplasm] => 6-alpha-OH-gliclazide [extracellular] + ADP [cytoplasm] + H+ [cytoplasm] + Orthophosphate [cytoplasm]
   Note: Gliclazide is extensively metabolized by the liver; its metabolites are excreted in both urine (60-70%) ; feces (10-20%). Gliclazide undergoes extensive hepatic metabolic biotransformation to give seven inactive metabolites. These metabolites are excreted in urine ; feces.

243. excretion of 6-alpha-OH-gliclazide into hepatic vein
   6-alpha-OH-gliclazide [cytoplasm] <=> 6-alpha-OH-gliclazide [extracellular]
   Note: Major metabolites identified in urine for gliclazide: methyl-OH-gliclazide, ; carboxy-gliclazide (30%), 6-beta-OH gliclazide (11%), 7-alpha, ; beta-OH-gliclazide represents 1% ; 3% respectively, 6-alpha-OH-gliclazide & 4-beta-OH-gliclazide accounted to 2%, dehydro-gliclazide was a minor metabolite.

244. oxidation of gliclazide to 6-alpha-OH-gliclazide in hepatocytes
   Gliclazide + H+ + NADPH + Oxygen => 6-alpha-OH-gliclazide + H2O + NADP+  (endoplasmic_reticulum)
   Note: Gliclazide is extensively metabolized in the liver (Davis et al., 2000) to at least eight identified metabolites (Oida et al., 1985; Campbell et al., 1991; Taylor et al., 1996). Tolylmethyl hydroxylation (to form methyl-hydroxy-gliclazide) followed by oxidation to the corresponding carboxylic acid (to form carboxygliclazide) is the major metabolic pathway of gliclazide. Gliclazide is extensively metabolised to at least 8 identified metabolites by three major metabolic routes: (a) oxidation of the tolyl group to carboxylic acid; (b) hydroxylation of the azabicyclo-octyl moiety; ; (c) glucuronid

245. 6AHGLZitr
   6-alpha-OH-gliclazide [endoplasmic_reticulum] <=> 6-alpha-OH-gliclazide [cytoplasm]

246. isomerization of pravastatin to 6-epi-pravastatin in hepatocytes
   pravastatin => 6-epipravastatin  (cytoplasm)
   Note: 70% of the radioactivity in pooled human urine samples was attributed to the parent drug (Singhvi et al., 1990). 3alpha-Iso-pravastatin ; 6-epi-pravastatin had the highest concentrations of all metabolites in urine (Everett et al., 1991). Non-CYP-dependent pathways for formation of the major pravastatin metabolite 3alpha-iso-pravastatin have been described.

247. 6-epi-pravastatin exit into portal blood
   6-epipravastatin [cytoplasm] <=> 6-epipravastatin [extracellular]
   Note: transporter not identified, based on physiological evidence

248. excretion of 7-alpha-OH-gliclazide into bile
   7-alpha-OH-gliclazide [cytoplasm] + ATP [cytoplasm] + H2O [cytoplasm] => 7-alpha-OH-gliclazide [extracellular] + ADP [cytoplasm] + H+ [cytoplasm] + Orthophosphate [cytoplasm]
   Note: Gliclazide is extensively metabolized by the liver; its metabolites are excreted in both urine (60-70%) ; feces (10-20%). Gliclazide undergoes extensive hepatic metabolic biotransformation to give seven inactive metabolites. These metabolites are excreted in urine ; feces.

249. excretion of 7-alpha-OH-gliclazide into hepatic vein
   7-alpha-OH-gliclazide [cytoplasm] <=> 7-alpha-OH-gliclazide [extracellular]
   Note: Major metabolites identified in urine for gliclazide: methyl-OH-gliclazide, ; carboxy-gliclazide (30%), 6-beta-OH gliclazide (11%), 7-alpha, ; beta-OH-gliclazide represents 1% ; 3% respectively, 6-alpha-OH-gliclazide & 4-beta-OH-gliclazide accounted to 2%, dehydro-gliclazide was a minor metabolite.

250. oxidation of gliclazide to 7-alpha-OH-gliclazide in hepatocytes
   Gliclazide + H+ + NADPH + Oxygen => 7-alpha-OH-gliclazide + H2O + NADP+  (endoplasmic_reticulum)
   Note: Gliclazide is extensively metabolized in the liver (Davis et al., 2000) to at least eight identified metabolites (Oida et al., 1985; Campbell et al., 1991; Taylor et al., 1996). Tolylmethyl hydroxylation (to form methyl-hydroxy-gliclazide) followed by oxidation to the corresponding carboxylic acid (to form carboxygliclazide) is the major metabolic pathway of gliclazide. Gliclazide is extensively metabolised to at least 8 identified metabolites by three major metabolic routes: (a) oxidation of the tolyl group to carboxylic acid; (b) hydroxylation of the azabicyclo-octyl moiety; ; (c) glucuronid

251. 7AHGLZitr
   7-alpha-OH-gliclazide [endoplasmic_reticulum] <=> 7-alpha-OH-gliclazide [cytoplasm]

252. excretion of dehydro-gliclazide into bile
   ATP [cytoplasm] + dehydro-gliclazide [cytoplasm] + H2O [cytoplasm] => ADP [cytoplasm] + dehydro-gliclazide [extracellular] + H+ [cytoplasm] + Orthophosphate [cytoplasm]
   Note: Gliclazide is extensively metabolized by the liver; its metabolites are excreted in both urine (60-70%) ; feces (10-20%). Gliclazide undergoes extensive hepatic metabolic biotransformation to give seven inactive metabolites. These metabolites are excreted in urine ; feces.

253. excretion of dehydro-gliclazide into hepatic vein
   dehydro-gliclazide [cytoplasm] <=> dehydro-gliclazide [extracellular]
   Note: Major metabolites identified in urine for gliclazide: methyl-OH-gliclazide, ; carboxy-gliclazide (30%), 6-beta-OH gliclazide (11%), 7-alpha, ; beta-OH-gliclazide represents 1% ; 3% respectively, 6-alpha-OH-gliclazide & 4-beta-OH-gliclazide accounted to 2%, dehydro-gliclazide was a minor metabolite.

254. dehydrogenation of gliclazide to dehydro-gliclazide in hepatocytes
   Gliclazide + NADP+ => dehydro-gliclazide + H+ + NADPH  (cytoplasm)
   Note: In the urine samples of several subjects, a further minor component (< 1 %) was observed to elute close to the unchanged drug ; with an almost identical mass spectrum, but 2 mass units lower (fig. 6), suggesting the presence of a dehydrogliclazide metabolite.

255. excretion of gliclazide into bile
   ATP [cytoplasm] + Gliclazide [cytoplasm] + H2O [cytoplasm] => ADP [cytoplasm] + Gliclazide [extracellular] + H+ [cytoplasm] + Orthophosphate [cytoplasm]
   Note: Gliclazide is extensively metabolized by the liver; its metabolites are excreted in both urine (60-70%) ; feces (10-20%). Gliclazide undergoes extensive hepatic metabolic biotransformation to give seven inactive metabolites. These metabolites are excreted in urine ; feces.

256. uptake of gliclazide into enterocytes
   Gliclazide [extracellular] <=> Gliclazide [cytoplasm]
   Note: Gliclazide is also anionic ; is more than 97% ionized at pH 7.4. However, low aqueous solubility ; partition coefficient (log P) of 1.35 for Gliclazide indicates that  the drug also possess sufficient lipophilicity. In case of beta cells in pancreas, gliclazide (1) binds the sulphonylurea receptor through a lipid matrix ; (2) inhibits the K+ ATP channel which (3) depolarises the cell ; (4) stimulates intracellular Cell transport which is (5) translocated within the cell before (6) stimulating insulin microtubules (7). Gliclazide may also have a direct effect on Ca2+ transport distal to locus o

257. GLZitr
   Gliclazide [cytoplasm] <=> Gliclazide [endoplasmic_reticulum]

258. uptake of ibuprofen acyl glucuronide into hepatocytes
   ibuprofen acyl glucuronide [extracellular] <=> ibuprofen acyl glucuronide [cytoplasm]
   Note: no evidence foudn for this transport reaction.

259. release of iboprofen acyl glucuronides into the portal blood
   ATP [cytoplasm] + H2O [cytoplasm] + ibuprofen acyl glucuronide [cytoplasm] => ADP [cytoplasm] + H+ [cytoplasm] + ibuprofen acyl glucuronide [extracellular] + Orthophosphate [cytoplasm]
   Note: glucuronides usually exit via ABC transporters located at the basolateral surface of enterocytes. MRP3 has been shown to transport glucuronides for paracetamol. However, for ibuprofen the enzyme is not known.

260. glucuronidation of pravastatin in hepatocytes
   pravastatin + Uridine-5'-Diphosphate-Glucuronate => H+ + pravastatin glucuronide + Uridine Diphosphate  (endoplasmic_reticulum)
   Evidence: PMID 11950779
   Note: glucuronidation has been described for simvastatin, atorvastatin & cerivastatin (PMID: 11950779). However, glucuronidated derivative of pravastatin has been detected in urine ; possible pathway proposed. One proton added to the product side for element ; charge balancing.

261. PVSGLUCitr
   pravastatin glucuronide [endoplasmic_reticulum] <=> pravastatin glucuronide [cytoplasm]

262. exit of pravastatin glucuronide into hepatic vein
   pravastatin glucuronide [cytoplasm] <=> pravastatin glucuronide [extracellular]
   Note: 12 different pravastatin metabolites has been detected in urine in case of humans, after oral administration of pravastatin. However, for this statin, both urine ; biliary excretion exists. Additionally, pravastatin undergoes extensive enterohepatic circulation, when exit is through biliary route.

263. uptake of pravastatin by enterocytes via proton coupled mechanism
   H+ [extracellular] + pravastatin [extracellular] <=> H+ [cytoplasm] + pravastatin [cytoplasm]
   Note: a fraction of the intact drug passes through the small intestine at the proximal region, probably via a proton soupled carrier mediated transport, identity of the transport protein remains unknown.

264. PVSitr
   pravastatin [cytoplasm] <=> pravastatin [endoplasmic_reticulum]

265. pravastatin exit into portal blood
   pravastatin [cytoplasm] <=> pravastatin [extracellular]
   Note: transporter not identified, based on physiological evidence